One subsystem of 376_genome (pavan-kumar-s/community_modelling), a genome-scale metabolic model of an organism or community that the file does not name: 26 reactions and 10 genes.

1. (S)-Malate:oxygen oxidoreductase, EC 1.1.5.4, 1.1.3.3
   O2 + L-Malate => H2O2 + Oxaloacetate  (cytosol)
   KEGG R00360; MetaNetX MNXR101715

2. acetyl-CoA:oxaloacetate C-acetyltransferase (thioester-hydrolysing), EC 2.3.3.16, 2.3.3.1, 4.1.3.7
   H2O + Acetyl-CoA + Oxaloacetate => H+ + CoA + Citrate  (cytosol)
   Genes: NODE_2_846035_847456
   KEGG R00351; MetaNetX MNXR96920

3. citrate hydroxymutase, EC 4.2.1.3, 4.2.1.4
   Citrate <=> Isocitrate  (cytosol)
   Genes: NODE_1_1901668_1903815
   KEGG R01324; MetaNetX MNXR95384

4. Isocitrate:NADP+ oxidoreductase (decarboxylating), EC 1.1.1.42
   NADP + Isocitrate => CO2 + 2-Oxoglutarate + NADPH  (cytosol)
   Genes: NODE_1_1903834_1905009
   KEGG R00267; MetaNetX MNXR100781

5. 2-oxoglutarate synthase, EC 1.2.7.3, 1.2.7.9
   CO2 + H+ + Succinyl-CoA + 2 Reducedferredoxin <=> 2-Oxoglutarate + CoA + 2 Oxidizedferredoxin  (cytosol)
   Genes: NODE_13_12810_11014 and NODE_13_10974_9973

6. Isocitrate:NADP+ oxidoreductase (decarboxylating), EC 1.1.1.42
   NADP + Isocitrate <=> H+ + NADPH + Oxalosuccinate  (cytosol)
   Genes: NODE_1_1903834_1905009
   KEGG R01899; MetaNetX MNXR105340

7. oxalosuccinate carboxy-lyase (2-oxoglutarate-forming), EC 1.1.1.42
   H+ + Oxalosuccinate => CO2 + 2-Oxoglutarate  (cytosol)
   Genes: NODE_1_1903834_1905009
   KEGG R00268; MetaNetX MNXR105305

8. Isocitrate:NADP+ oxidoreductase, EC 1.1.1.42
   NADP + D-threo-Isocitric acid <=> H+ + NADPH + Oxalosuccinate  (cytosol)
   Genes: NODE_1_1903834_1905009

9. Isocitrate:NADP+ oxidoreductase, EC 1.1.1.42
   NADP + D-erythro-Isocitric acid <=> H+ + NADPH + Oxalosuccinate  (cytosol)
   Genes: NODE_1_1903834_1905009

10. isocitrate hydro-lyase (cis-aconitate-forming), EC 4.2.1.3, 4.2.1.4
   Isocitrate <=> H2O + cis-Aconitate  (cytosol)
   Genes: NODE_1_1901668_1903815
   KEGG R01900; MetaNetX MNXR95387

11. citrate hydro-lyase (cis-aconitate-forming), EC 4.2.1.3, 4.2.1.4
   Citrate <=> H2O + cis-Aconitate  (cytosol)
   Genes: NODE_1_1901668_1903815
   KEGG R01325; MetaNetX MNXR95386

12. isocitrate hydro-lyase (cis-aconitate-forming), EC 4.2.1.3, 4.2.1.4
   D-threo-Isocitric acid <=> H2O + cis-Aconitate  (cytosol)
   Genes: NODE_1_1901668_1903815

13. isocitrate hydro-lyase (cis-aconitate-forming), EC 4.2.1.3, 4.2.1.4
   D-erythro-Isocitric acid <=> H2O + cis-Aconitate  (cytosol)
   Genes: NODE_1_1901668_1903815

14. citrate hydroxymutase, EC 4.2.1.3, 4.2.1.4
   Citrate <=> D-threo-Isocitric acid  (cytosol)
   Genes: NODE_1_1901668_1903815

15. Isocitrate:NADP+ oxidoreductase (decarboxylating), EC 1.1.1.42
   NADP + D-threo-Isocitric acid => CO2 + 2-Oxoglutarate + NADPH  (cytosol)
   Genes: NODE_1_1903834_1905009

16. citrate hydroxymutase, EC 4.2.1.3, 4.2.1.4
   Citrate <=> D-erythro-Isocitric acid  (cytosol)
   Genes: NODE_1_1901668_1903815

17. Isocitrate:NADP+ oxidoreductase (decarboxylating), EC 1.1.1.42
   NADP + D-erythro-Isocitric acid => CO2 + 2-Oxoglutarate + NADPH  (cytosol)
   Genes: NODE_1_1903834_1905009

18. (S)-malate hydro-lyase (fumarate-forming), EC 4.2.1.2
   L-Malate <=> H2O + Fumarate  (cytosol)
   Genes: NODE_1_1607246_1608880 or NODE_8_235759_237141
   KEGG R01082; MetaNetX MNXR99705

19. fumarate reductase, EC 1.3.5.1
   Fumarate + Menaquinol 8 => Succinate + Menaquinone 8  (cytosol)
   Genes: NODE_1_200805_202775 or NODE_1_513020_511458

20. succinate dehydrogenase (menaquinol 7:0 proton), EC 1.3.5.1
   Fumarate [cytosol] + mql7 [extracellular space] <=> Succinate [cytosol] + Menaquinone 7 [extracellular space]
   Genes: NODE_1_200805_202775 or NODE_1_513020_511458

21. Malate dehydrogenase (menaquinone 8 as acceptor), EC 1.1.5.4, 1.1.3.3
   L-Malate + Menaquinone 8 => Oxaloacetate + Menaquinol 8  (cytosol)

22. fumarate reductase, EC 1.3.5.1
   Fumarate + 2-Demethylmenaquinol 8 => Succinate + 2-Demethylmenaquinone 8  (cytosol)
   Genes: NODE_1_200805_202775 or NODE_1_513020_511458

23. fumarate reductase, EC 1.3.5.4
   Fumarate + Menaquinol6 => Succinate + Menaquinone6  (cytosol)
   Genes: NODE_1_512933_511449

24. MDH4, EC 1.1.5.4, 1.1.3.3
   L-Malate + Menaquinone6 => Oxaloacetate + Menaquinol6  (cytosol)

25. succinate dehydrogenase (methylmenaquinol 7: 0proton), EC 1.3.5.1
   Fumarate [cytosol] + methymenaquinol 7 [extracellular space] => Succinate [cytosol] + methylmenaquinone 7 [extracellular space]
   Genes: NODE_1_200805_202775 or NODE_1_513020_511458

26. FAD-dependent malate dehydrogenase, EC 1.1.5.4, 1.1.3.3
   L-Malate + Ubiquinone-8 => Oxaloacetate + Ubiquinol-8  (cytosol)

Genes: NODE_1_1903834_1905009, NODE_2_846035_847456, NODE_1_1607246_1608880, NODE_8_235759_237141, NODE_1_1901668_1903815, NODE_1_200805_202775, NODE_1_513020_511458, NODE_1_512933_511449, NODE_13_12810_11014, NODE_13_10974_9973

Subsystem: TCA cycle VI (Helicobacter)